Butanoate metabolism in Klebsiella pneumoniae subsp pneumoniae WGLW2
Subsystem of AGORA2 Klebsiella pneumoniae subsp pneumoniae WGLW2, a genome-scale metabolic model of Klebsiella pneumoniae subsp pneumoniae WGLW2, version 2.01. It holds 15 reactions and 27 genes.
Reactions are grouped by the subsystem they have in other AGORA2 strains.

reaction | equation | compartment | EC | gene rule | PMID
ACACCTr: Acetyl-CoA:acetoacetyl-CoA transferase, reversible | Acetoacetyl-CoA + Acetate <=> Acetoacetate + Acetyl-CoA | cytoplasm | 2.8.3.8 | HMPREF1306_RS15155 and HMPREF1306_RS15155 | -
BDH: (R)-3-Hydroxybutanoate:NAD+ oxidoreductase | (R)-3-hydroxybutyrate + Nicotinamide adenine dinucleotide <=> Acetoacetate + proton + Nicotinamide adenine dinucleotide - reduced | cytoplasm | 1.1.1.30 | HMPREF1306_RS13265 or HMPREF1306_RS15665 or WP_002908202.1 | -
ACTNDH: acetoin dehydrogenase complex | (R)-Acetoin + Coenzyme A + Nicotinamide adenine dinucleotide <=> Acetaldehyde + Acetyl-CoA + proton + Nicotinamide adenine dinucleotide - reduced | cytoplasm | 2.3.1.190 | HMPREF1306_RS22435 and HMPREF1306_RS22430 and unknown gene and HMPREF1306_RS22440 | -
BUTCTr: Acetyl-CoA:butyrate-CoA transferase, reversible | Acetate + Butanoyl-CoA <=> Acetyl-CoA + Butyrate | cytoplasm | 2.8.3.8 | HMPREF1306_RS15155 and HMPREF1306_RS15155 | -
ACLDC: acetolactate decarboxylase | (S)-2-Acetolactate + proton => (R)-Acetoin + Carbon dioxide | cytoplasm | 4.1.1.5 | WP_004180260.1 or HMPREF1306_RS13255 | -
BTDD_RR: R R butanediol dehydrogenase | R R 2 3 Butanediol + Nicotinamide adenine dinucleotide <=> (R)-Acetoin + proton + Nicotinamide adenine dinucleotide - reduced | cytoplasm | 1.1.1.4 | HMPREF1306_RS13245 | -
GLUTACCOACL: Glutaconyl-1-CoA carboxy-lyase | Glutaconoyl-CoA <=> crotonoyl-CoA(4-) + Carbon dioxide | cytoplasm | - | WP_004174935.1 | -
ACOAD1: acyl-CoA dehydrogenase (butanoyl-CoA) | crotonoyl-CoA(4-) + proton + Nicotinamide adenine dinucleotide - reduced <=> Butanoyl-CoA + Nicotinamide adenine dinucleotide | cytoplasm | 1.3.8.1 | HMPREF1306_RS13000 or HMPREF1306_RS22615 | -
ACOAD1fi: acyl-CoA dehydrogenase (butanoyl-CoA) | Butanoyl-CoA + Flavin adenine dinucleotide oxidized => crotonoyl-CoA(4-) + Flavin adenine dinucleotide reduced | cytoplasm | - | WP_004178342.1 or HMPREF1306_RS21865 or HMPREF1306_RS21875 or WP_004178746.1 | -
GLUTCOADH2: glutaryl-CoA dehydrogenase | Flavin adenine dinucleotide oxidized + glutaryl-CoA(5-) + proton => crotonoyl-CoA(4-) + Carbon dioxide + Flavin adenine dinucleotide reduced | cytoplasm | 1.3.8.6 | - | -
MALDDH: malate decarboxylating oxidoreductase (decarboxylating) | D-Malate + Nicotinamide adenine dinucleotide => Carbon dioxide + Nicotinamide adenine dinucleotide - reduced + Pyruvate | cytoplasm | 1.1.1.83 | (HMPREF1306_RS17200 or HMPREF1306_RS18385) and (HMPREF1306_RS17200 or HMPREF1306_RS18385) | -
PHPB2i: acetoacetyl-CoA reductase reversible | Acetoacetyl-CoA + proton + Nicotinamide adenine dinucleotide phosphate - reduced => (S)-3-hydroxybutanoyl-CoA(4-) + Nicotinamide adenine dinucleotide phosphate | cytoplasm | - | HMPREF1306_RS13275 or WP_004180252.1 or WP_004180252.1 or HMPREF1306_RS13275 | -
3HBCOAE: (S)-3-Hydroxybutanoyl-coa[c] 3-epimerase | (S)-3-hydroxybutanoyl-CoA(4-) <=> (R)-3-hydroxybutanoyl-CoA(4-) | cytoplasm | 5.1.2.3 | HMPREF1306_RS09960 or HMPREF1306_RS02215 or HMPREF1306_RS09960 or HMPREF1306_RS02215 | -
SSALxr: succinate-semialdehyde dehydrogenase (NAD), reversible | Water + Nicotinamide adenine dinucleotide + Succinic semialdehyde <=> 2 proton + Nicotinamide adenine dinucleotide - reduced + Succinate | cytoplasm | 1.2.1.16, 1.2.1.24 | HMPREF1306_RS15475 or HMPREF1306_RS24150 or WP_004146794.1 | -
SSALyr: succinate-semialdehyde dehydrogenase (NADP), reversible | Water + Nicotinamide adenine dinucleotide phosphate + Succinic semialdehyde <=> 2 proton + Nicotinamide adenine dinucleotide phosphate - reduced + Succinate | cytoplasm | 1.2.1.16 | HMPREF1306_RS22510 | -

Genes: HMPREF1306_RS09960, HMPREF1306_RS02215, HMPREF1306_RS15155, WP_004180260.1, HMPREF1306_RS13255, HMPREF1306_RS13000, HMPREF1306_RS22615, WP_004178342.1, HMPREF1306_RS21865, HMPREF1306_RS21875, WP_004178746.1, HMPREF1306_RS22435, HMPREF1306_RS22430, HMPREF1306_RS22440, HMPREF1306_RS13265, HMPREF1306_RS15665, WP_002908202.1, HMPREF1306_RS13245, WP_004174935.1, HMPREF1306_RS17200, HMPREF1306_RS18385, HMPREF1306_RS13275, WP_004180252.1, HMPREF1306_RS15475, HMPREF1306_RS24150, WP_004146794.1, HMPREF1306_RS22510